Pathway: Efferocytosis - Vibrio sp. dhg
KEGG pathway vid04148
Organism: Vibrio sp. dhg (Prokaryotes > Bacteria > other Gammaproteobacteria > Vibrio)
Genes are placed on KEGG's reference pathway by orthology. The organism may not use every step.
Only part of this genome's gene assignments is listed here.
Class: Cellular Processes > Transport and catabolism

Genes
* petA (DBX26_02045): (GenBank) ubiquinol-cytochrome c reductase iron-sulfur subunit [K00411; EC 7.1.1.8]
* DBX26_06555: arginase [K01476; EC 3.5.3.1]
* DBX26_06590: arginase [K01476; EC 3.5.3.1]
* DBX26_21550: type III PLP-dependent enzyme [K01581; EC 4.1.1.17]
